Nitrogen metabolism in an organism or community that the file does not name
Subsystem of E. coli iJR904 (bioasp/meneco-pp), a genome-scale metabolic model of an organism or community that the file does not name. It holds 3 reactions.
The model file names no subsystems; reactions are grouped by the subsystem or pathway that their identifiers have in BiGG, VMH, KEGG or MetaCyc, so a group may be only a fragment of its pathway.

1. Allantoinase (ALLTN), EC 3.5.2.5
   Allantoin + H2O => H+ + Allantoate  (cytosol)

2. Cyanate aminohydrolase (CYNTAH), EC 4.2.1.104
   Cyanate + 3 H+ + Bicarbonate => 2 CO2 + Ammonium  (cytosol)

3. Ureidoglycolate hydrolase (UGLYCH), EC 3.5.1.116, 3.5.3.19
   H2O + 2 H+ + (-)-Ureidoglycolate => CO2 + 2 Ammonium + Glyoxylate  (cytosol)